Fatty acid activation in Campylobacter fetus subsp testudinum 03 427
Subsystem of EMBL GEMs Campylobacter fetus subsp testudinum 03 427, a genome-scale metabolic model of Campylobacter fetus subsp testudinum 03 427. It holds 4 reactions and 1 gene.
The model file names no subsystems; reactions are grouped by the subsystem or pathway that their identifiers have in BiGG, VMH, KEGG or MetaCyc, so a group may be only a fragment of its pathway.

1. Fatty acid  CoA ligase  hexadecanoate (FACOAL160), EC 6.2.1.3
   ATP + CoA + Hexadecanoate (n-C16:0) -> AMP + Palmitoyl-CoA (n-C16:0CoA) + Diphosphate  (cytosol)
   Genes: WP_023386117.1

2. Fatty acid  CoA ligase  hexadecenoate (FACOAL161)
   ATP + CoA + Hexadecenoate (n-C16:1) -> AMP + Hexadecenoyl-CoA (n-C16:1CoA) + Diphosphate  (cytosol)
   Genes: WP_023386117.1

3. Fatty acid  CoA ligase  octadecanoate (FACOAL180), EC 6.2.1.3
   ATP + CoA + Octadecanoate (n-C18:0) -> AMP + Diphosphate + Stearoyl-CoA (n-C18:0CoA)  (cytosol)

4. Fatty acid  CoA ligase  octadecenoate (FACOAL181)
   ATP + CoA + Octadecenoate (n-C18:1) -> AMP + Octadecenoyl-CoA (n-C18:1CoA) + Diphosphate  (cytosol)
   Genes: WP_023386117.1